Oxidoreduction of electron transfer metabolites in an organism or community that the file does not name
Subsystem of SRR9220722.asm1 (Gibbons-Lab/2021_microbiome_course_data), a genome-scale metabolic model of an organism or community that the file does not name. It holds 3 reactions and 5 genes.
The model file names no subsystems; reactions are grouped by the subsystem or pathway that their identifiers have in BiGG, VMH, KEGG or MetaCyc, so a group may be only a fragment of its pathway.

1. FORMATE-DEHYDROGENASE-NADP+-RXN (FDH6r)
   Formate + NADP+ -> CO2 + NADPH  (cytosol)
   Genes: k141_19_24 or k141_36_23

2. NADH dehydrogenase (ubiquinone-8 & 3.5 protons) (NADH6), EC 1.6.5.3
   4.5 H+ [cytosol] + NADH [cytosol] + Ubiquinone-8 [cytosol] -> 3.5 H+ [extracellular space] + NAD+ [cytosol] + Ubiquinol-8 [cytosol]
   Genes: k141_159_192

3. Succinyl-coA reductase (NADPH) (SSCOARy), EC 1.2.1.76
   H+ + NADPH + Succinyl-CoA <-> CoA + NADP+ + Succinic semialdehyde  (cytosol)
   Genes: k141_21_20 or k141_96_337

Genes: k141_19_24, k141_36_23, k141_159_192, k141_21_20, k141_96_337